Phospholipid Biosynthesis CL(15:0cycw5/16:0/16:0/16:0) (SMP0001116, PW001100)

Organism: Escherichia coli
Category: Metabolite Pathway / Metabolic

Reactions and transport
1. Dihydroxyacetone phosphate + Hydrogen Ion + NADPH => NADP + Glycerol 3-phosphate; catalyst: glycerol-3-phosphate dehydrogenase (aerobic) (gpsA); EC 1.1.1.94
2. Acyl carrier protein (acpP) + Glycerol 3-phosphate => Acyl carrier protein (acpP) + LPA(18:1(9Z)/0:0); catalyst: Glycerol-3-phosphate acyltransferase (plsB)
3. LPA(18:1(9Z)/0:0) + Stearoyl-CoA => Coenzyme A + DG(19:1(9Z)/18:1(9Z)/0:0); catalyst: 1-acyl-sn-glycerol-3-phosphate acyltransferase (plsC)
4. Cytidine triphosphate + Hydrogen Ion + DG(19:1(9Z)/18:1(9Z)/0:0) => CDP-DG(19:1(9Z)/18:1(9Z)) + Pyrophosphate; catalyst: Phosphatidate cytidylyltransferase (cdsA)
5. CDP-DG(19:1(9Z)/18:1(9Z)) + Glycerol 3-phosphate => Cytidine monophosphate + Hydrogen Ion + PGP(18:1(9Z)/18:1(9Z)); catalyst: CDP-diacylglycerol--glycerol-3-phosphate 3-phosphatidyltransferase (pgsA)
6. CDP-DG(19:1(9Z)/18:1(9Z)) + L-Serine => Cytidine monophosphate + Hydrogen Ion + PS(19:iso/18:1(9Z)); catalyst: CDP-diacylglycerol--serine O-phosphatidyltransferase (pssA)
7. Acyl carrier protein (acpP) + LPA(18:1(9Z)/0:0) => Acyl carrier protein (acpP) + DG(19:1(9Z)/18:1(9Z)/0:0); catalyst: 1-acyl-sn-glycerol-3-phosphate acyltransferase (plsC)
8. Octadecenoyl-CoA (N-C18:1CoA) + Glycerol 3-phosphate => Coenzyme A + LPA(18:1(9Z)/0:0); catalyst: Glycerol-3-phosphate acyltransferase (plsB)
9. Water + PGP(16:0/16:0) => PG(16:0/16:0) + Phosphate; catalyst: phosphatidylglycerophosphatase (pgpB, pgpA)
10. Hydrogen Ion + PS(16:0/16:0) => Carbon dioxide + PE(15:0/16:0); catalyst: Phosphatidylserine decarboxylase proenzyme (psd)
11. PG(16:0/16:0) + PE(15:0/16:0) => Ethanolamine + CL(15:0cyclo/16:0/16:0/16:0); catalyst: cardiolipin synthase c (clsC)
12. Hydrogen Ion + PS(15:0cyclo/16:0) => Carbon dioxide + PE(15:0cyclo/16:0); catalyst: Phosphatidylserine decarboxylase proenzyme (psd)

Linked pathways
glycolysis and pyruvate dehydrogenase (SMP00807)

Proteins
1-acyl-sn-glycerol-3-phosphate acyltransferase (plsC, P26647); Glycerol-3-phosphate dehydrogenase [NAD(P)+] (gpsA, P0A6S7); Phosphatidylglycerophosphatase A (pgpA, P18200); CDP-diacylglycerol--serine O-phosphatidyltransferase (pssA, P23830); Acyl carrier protein (acpP, P0A6A8); Glycerol-3-phosphate acyltransferase (plsB, P0A7A7); CDP-diacylglycerol--glycerol-3-phosphate 3-phosphatidyltransferase (pgsA, P0ABF8); cardiolipin synthase c (clsC, P75919); Phosphatidate cytidylyltransferase (cdsA, P0ABG1); Phosphatidylserine decarboxylase proenzyme (psd, P0A8K1); Phosphatidylglycerophosphatase B (pgpB, P0A924)

Metabolites
CDP-DG(19:1(9Z)/18:1(9Z)); CL(15:0cyclo/16:0/16:0/16:0); Carbon dioxide; Coenzyme A; Cytidine monophosphate; Cytidine triphosphate; DG(19:1(9Z)/18:1(9Z)/0:0); Dihydroxyacetone phosphate; Ethanolamine; Glycerol 3-phosphate; Hydrogen Ion; L-Serine; LPA(18:1(9Z)/0:0); NADP; NADPH; Octadecenoyl-CoA (N-C18:1CoA); PE(15:0/16:0); PE(15:0cyclo/16:0); PG(16:0/16:0); PGP(16:0/16:0); PGP(18:1(9Z)/18:1(9Z)); PS(15:0cyclo/16:0); PS(16:0/16:0); PS(19:iso/18:1(9Z)); Phosphate; Pyrophosphate; Stearoyl-CoA; Water

Summary
Phospholipids are membrane components in E. coli. The major phospholipids of E. coli are phosphatidylethanolamine, phosphatidylglycerol, and cardiolipin. All phospholipids contain sn-glycerol-3-phosphate esterified with fatty acids at the sn-1 and sn-2 positions. The reaction starts from a glycerone phosphate (dihydroxyacetone phosphate) produced in glycolysis. The glycerone phosphate is transformed into an sn-glycerol 3-phosphate (glycerol 3 phosphate) by NADPH-driven glycerol-3-phosphate dehydrogenase. sn-Glycerol 3-phosphate is transformed to a 1-acyl-sn-glycerol 3-phosphate (lysophosphatidic acid). This can be achieved by an sn-glycerol-3-phosphate acyltransferase that interacts either with a long-chain acyl-CoA or with an acyl-[acp]. The 1-acyl-sn-glycerol 3-phosphate is transformed into a 1,2-diacyl-sn-glycerol 3-phosphate (phosphatidic acid) through a 1-acylglycerol-3-phosphate O-acyltransferase. This compound is then converted into a CPD-diacylglycerol through a CTP phosphatidate cytididyltransferase. CPD-diacylglycerol can be transformed either into an L-1-phosphatidylserine or an L-1-phosphatidylglycerol-phosphate through a phosphatidylserine synthase or a phosphatidylglycerophosphate synthase, respectively. The L-1-phosphatidylserine transforms into L-1-phosphatidylethanolamine through a phosphatidylserine decarboxylase. On the other hand, L-1-phosphatidylglycerol-phosphate gets transformed into an L-1-phosphatidyl-glycerol through a phosphatidylglycerophosphatase. These 2 products combine to produce a cardiolipin and an ethanolamine. The L-1 phosphatidyl-glycerol can also interact with cardiolipin synthase resulting in a glycerol and a cardiolipin.

References
PMID 26443744, PMID 8041620, PMID 9278503, PMID 16738553, PMID 10074094, PMID 6251087, PMID 6997313, PMID 1557036, PMID 2995358, PMID 2002065, PMID 9205837, PMID 3042771, PMID 7610040, PMID 3003065, PMID 8195097, PMID 9097040, PMID 2846511, PMID 8940025